A KEGG organism pathway
Organism: Anoxybacillus gonensis (Prokaryotes > Bacteria > Bacilli > Anoxybacillus)
Genes are placed on KEGG's reference pathway by orthology. The organism may not use every step.
Only part of this genome's gene assignments is listed here. (part 5 of 7)

## Reaction sequence 73
3) 2-Methylmaleate <=> D-erythro-3-Methylmalate. 2-Methylmaleate + H2O <=> D-erythro-3-Methylmalate (R03898, EC 4.2.1.35). Catalysed by 3-isopropylmalate/(R)-2-methylmalate dehydratase large subunit: AFK25_11165; 3-isopropylmalate/(R)-2-methylmalate dehydratase small subunit: AFK25_11160.
4) D-erythro-3-Methylmalate <=> 2-Oxobutanoate. 2-Oxobutanoate + CO2 + NADH + H+ <=> D-erythro-3-Methylmalate + NAD+ (R00994, EC 1.1.1.85). Catalysed by 3-isopropylmalate dehydrogenase: AFK25_11170.

## Reaction sequence 74 (genes listed for only part of it)
1) D-Fructose 6-phosphate <=> D-Mannose 6-phosphate. Reaction R00772.
2) D-Mannose 6-phosphate <=> D-Mannose 1-phosphate (R01818, EC 5.4.2.8). Catalysed by mannose-1-phosphate guanylyltransferase / phosphomannomutase: AFK25_10125.
3) D-Mannose 1-phosphate <=> GDP-mannose. GTP + D-Mannose 1-phosphate <=> Diphosphate + GDP-mannose (R00885, EC 2.7.7.13). Catalysed by mannose-1-phosphate guanylyltransferase / phosphomannomutase: AFK25_10125.
4) GDP-mannose <=> GDP-4-dehydro-6-deoxy-D-mannose. Reaction R00888.
5) GDP-4-dehydro-6-deoxy-D-mannose <=> GDP-4-amino-4,6-dideoxy-alpha-D-mannose. GDP-4-amino-4,6-dideoxy-alpha-D-mannose + 2-Oxoglutarate <=> GDP-4-dehydro-6-deoxy-D-mannose + L-Glutamate (R10460, EC 2.6.1.102). Catalysed by perosamine synthetase: AFK25_13200.

## Reaction sequence 75 (genes listed for only part of it)
1) 3-Phospho-D-glycerate <=> 3-Phosphonooxypyruvate. 3-Phospho-D-glycerate + NAD+ <=> 3-Phosphonooxypyruvate + NADH + H+ (R01513, EC 1.1.1.95). Catalysed by D-3-phosphoglycerate dehydrogenase / 2-oxoglutarate reductase: AFK25_09145.
2) 3-Phosphonooxypyruvate <=> O-Phospho-L-serine. O-Phospho-L-serine + 2-Oxoglutarate <=> 3-Phosphonooxypyruvate + L-Glutamate (R04173, EC 2.6.1.52). Catalysed by phosphoserine aminotransferase: AFK25_02805.
3) O-Phospho-L-serine <=> L-Serine. Reaction R00582.

## Reaction sequence 76
1) Starch <=> D-Glucose 1-phosphate. Starch + Orthophosphate <=> Amylose + D-Glucose 1-phosphate (R02111, EC 2.4.1.1). Catalysed by glycogen phosphorylase: AFK25_12295; pullulanase: AFK25_11975.
2) D-Glucose 1-phosphate <=> D-Glucose 6-phosphate (R08639, EC 5.4.2.2). Catalysed by phosphoglucomutase: AFK25_02620.

## Reaction sequence 77 (genes listed for only part of it)
1) GMP <=> Guanosine. GMP + H2O <=> Guanosine + Orthophosphate (R01227, EC 3.1.3.5). Catalysed by 5'-nucleotidase / UDP-sugar diphosphatase: AFK25_13345.
2) Guanosine <=> Guanine. Guanosine + Orthophosphate <=> Guanine + alpha-D-Ribose 1-phosphate (R02147, EC 2.4.2.1). Catalysed by purine-nucleoside phosphorylase: AFK25_09430; purine-nucleoside phosphorylase: AFK25_07600; purine-nucleoside/S-methyl-5'-thioadenosine phosphorylase / adenosine deaminase: AFK25_05285.
3) Guanine <=> Xanthine. Reaction R01676.
4) Xanthine <=> Urate. Reaction R02103 or R02107.

## Further reactions
- trans,trans-Farnesyl diphosphate <=> Presqualene diphosphate. 2 trans,trans-Farnesyl diphosphate <=> Diphosphate + Presqualene diphosphate (R00702, EC 2.5.1.96). Catalysed by 4,4'-diapophytoene synthase: AFK25_03145.
- 2-Hydroxymuconate <=> gamma-Oxalocrotonate (R03966, EC 5.3.2.6). Catalysed by 4-oxalocrotonate tautomerase: AFK25_14075.
- Acetaldehyde <=> Acetyl-CoA. Acetaldehyde + CoA + NAD+ <=> Acetyl-CoA + NADH + H+ (R00228, EC 1.2.1.10). Catalysed by acetaldehyde dehydrogenase / alcohol dehydrogenase: AFK25_14395.
- 2-Hydroxy-5-methyl-cis,cis-muconate <=> 2-Oxo-5-methyl-cis-muconate (R05389, EC 5.3.2.6). Catalysed by 4-oxalocrotonate tautomerase: AFK25_14075.
- 3-Oxo-OPC8-CoA <=> OPC6-CoA. OPC6-CoA + Acetyl-CoA <=> CoA + 3-Oxo-OPC8-CoA (R07891, EC 2.3.1.16). Catalysed by acetyl-CoA acyltransferase: AFK25_06835, AFK25_12805.
- 3-Oxo-OPC6-CoA <=> OPC4-CoA. OPC4-CoA + Acetyl-CoA <=> CoA + 3-Oxo-OPC6-CoA (R07895, EC 2.3.1.16). Catalysed by acetyl-CoA acyltransferase: AFK25_06835, AFK25_12805.
- 3-Oxo-OPC4-CoA <=> (+)-7-Isojasmonic acid CoA. (+)-7-Isojasmonic acid CoA + Acetyl-CoA <=> CoA + 3-Oxo-OPC4-CoA (R07899, EC 2.3.1.16). Catalysed by acetyl-CoA acyltransferase: AFK25_06835, AFK25_12805.
- Pyruvate <=> Oxaloacetate. ATP + Pyruvate + HCO3- <=> ADP + Orthophosphate + Oxaloacetate (R00344, EC 6.4.1.1). Catalysed by pyruvate carboxylase: AFK25_05000.
- (2S)-Ethylmalonyl-CoA <=> (2R)-Ethylmalonyl-CoA (R09979, EC 5.1.99.1). Catalysed by methylmalonyl-CoA/ethylmalonyl-CoA epimerase: AFK25_09715.
- 2-Oxoglutarate <=> L-Glutamate. L-Glutamate + NADP+ + H2O <=> 2-Oxoglutarate + Ammonia + NADPH + H+ (R00248, EC 1.4.1.13). Catalysed by glutamate synthase (NADPH) large chain: AFK25_01960, AFK25_08330; glutamate synthase (NADPH) small chain: AFK25_08325.
- D-Erythrose 4-phosphate + Glycerone phosphate <=> Sedoheptulose 1,7-bisphosphate. Sedoheptulose 1,7-bisphosphate <=> Glycerone phosphate + D-Erythrose 4-phosphate (R01829, EC 4.1.2.13). Catalysed by fructose-bisphosphate aldolase, class II: AFK25_13970.
- 15-cis-Phytoene <=> all-trans-Phytofluene. 15-cis-Phytoene + Acceptor <=> all-trans-Phytofluene + Reduced acceptor (R09692, EC 1.3.99.28, 1.3.99.29, 1.3.99.31). Catalysed by phytoene desaturase: AFK25_03140.
- all-trans-Phytofluene <=> all-trans-zeta-Carotene. all-trans-Phytofluene + Acceptor <=> all-trans-zeta-Carotene + Reduced acceptor (R04787, EC 1.3.99.28, 1.3.99.29, 1.3.99.31). Catalysed by phytoene desaturase: AFK25_03140.
- all-trans-zeta-Carotene <=> all-trans-Neurosporene. all-trans-zeta-Carotene + Reduced acceptor + Oxygen <=> all-trans-Neurosporene + 2 H2O + Acceptor (R04798, EC 1.3.99.26, 1.3.99.28, 1.3.99.31). Catalysed by phytoene desaturase: AFK25_03140.
- all-trans-Neurosporene <=> Lycopene. all-trans-Neurosporene + Reduced acceptor + Oxygen <=> Lycopene + Acceptor + 2 H2O (R04800, EC 1.3.99.26, 1.3.99.31). Catalysed by phytoene desaturase: AFK25_03140.
- 5-Aminopentanoate <=> 5-Oxopentanoate. 5-Aminopentanoate + 2-Oxoglutarate <=> 5-Oxopentanoate + L-Glutamate (R02274, EC 2.6.1.48). Catalysed by 4-aminobutyrate aminotransferase / (S)-3-amino-2-methylpropionate transaminase / 5-aminovalerate transaminase: AFK25_08300.
- (S)-2,3,4,5-Tetrahydropyridine-2-carboxylate <=> L-2-Aminoadipate 6-semialdehyde. (S)-2,3,4,5-Tetrahydropyridine-2-carboxylate + H2O <=> L-2-Aminoadipate 6-semialdehyde (R02317, EC 1.4.1.18). Catalysed by lysine 6-dehydrogenase: AFK25_08275.
- Hydroxypyruvate <=> D-Glycerate. D-Glycerate + NAD+ <=> Hydroxypyruvate + NADH + H+ (R01388, EC 1.1.1.26). Catalysed by glyoxylate reductase: AFK25_12630.
- D-Glycerate <=> 2-Phospho-D-glycerate. D-Glycerate + ATP <=> 2-Phospho-D-glycerate + ADP (R08572, EC 2.7.1.165). Catalysed by glycerate 2-kinase: AFK25_08635.
- Glycolate + Oxygen <=> Glyoxylate + Hydrogen peroxide (R00475, EC 1.1.3.15). Catalysed by glycolate dehydrogenase FAD-linked subunit: AFK25_04265; glycolate dehydrogenase iron-sulfur subunit: AFK25_04260.
- Uridine <=> alpha-D-Ribose 1-phosphate. Uridine + Orthophosphate <=> Uracil + alpha-D-Ribose 1-phosphate (R01876, EC 2.4.2.2). Catalysed by pyrimidine-nucleoside phosphorylase: deoA (AFK25_09425).
- 2-Methoxy-6-all-trans-polyprenyl-1,4-benzoquinol <=> 5-Methoxy-2-methyl-3-(all-trans-polyprenyl)benzene-1,4-diol. S-Adenosyl-L-methionine + 2-Methoxy-6-all-trans-polyprenyl-1,4-benzoquinol <=> S-Adenosyl-L-homocysteine + 5-Methoxy-2-methyl-3-(all-trans-polyprenyl)benzene-1,4-diol (R09737, EC 2.1.1.201). Catalysed by demethylmenaquinone methyltransferase / 2-methoxy-6-polyprenyl-1,4-benzoquinol methylase: AFK25_08940.
- D-Xylulose <=> D-Xylulose 5-phosphate. ATP + D-Xylulose <=> ADP + D-Xylulose 5-phosphate (R01639, EC 2.7.1.17). Catalysed by xylulokinase: AFK25_11395.
- (3S)-3-Hydroxyadipyl-CoA <=> 3-Oxoadipyl-CoA. (3S)-3-Hydroxyadipyl-CoA + NAD+ <=> 3-Oxoadipyl-CoA + NADH + H+ (R06941, EC 1.1.1.157). Catalysed by 3-hydroxybutyryl-CoA dehydrogenase: AFK25_06830, AFK25_14015.
- 3-Oxoadipyl-CoA <=> Succinyl-CoA. Succinyl-CoA + Acetyl-CoA <=> CoA + 3-Oxoadipyl-CoA (R00829, EC 2.3.1.16). Catalysed by acetyl-CoA acyltransferase: AFK25_06835, AFK25_12805.
- L-Formylkynurenine <=> L-Kynurenine. L-Formylkynurenine + H2O <=> Formate + L-Kynurenine (R01959, EC 3.5.1.9). Catalysed by arylformamidase: AFK25_09690.
- Oxaloacetate <=> L-Aspartate. L-Aspartate + 2-Oxoglutarate <=> Oxaloacetate + L-Glutamate (R00355, EC 2.6.1.1). Catalysed by aspartate aminotransferase: AFK25_08750.
- Anthraniloyl-CoA <=> 2-Methylquinolin-4-ol. Anthraniloyl-CoA + 2 Malonyl-CoA <=> 2-Methylquinolin-4-ol + 3 CO2 + 3 CoA (R12049, EC 2.3.1.-). Catalysed by acyl carrier protein: AFK25_05520.
- Indoleglycerol phosphate <=> Indole. Indoleglycerol phosphate <=> Indole + D-Glyceraldehyde 3-phosphate (R02340, EC 4.2.1.20). Catalysed by tryptophan synthase alpha chain: AFK25_08880; tryptophan synthase beta chain: AFK25_08080, AFK25_08885.
- Acetate <=> Acetyl-CoA. ATP + Acetate + CoA <=> AMP + Diphosphate + Acetyl-CoA (R00235, EC 6.2.1.1). Catalysed by acetyl-CoA synthetase: AFK25_11795, AFK25_11855.
- 5,10-Methylenetetrahydrofolate <=> 5-Methyltetrahydrofolate. 5-Methyltetrahydrofolate + NAD+ <=> 5,10-Methylenetetrahydrofolate + NADH + H+ (R07168, EC 1.5.1.54). Catalysed by methionine synthase / methylenetetrahydrofolate reductase (NADH): AFK25_03315.
- 2-Oxo-3-hydroxy-4-phosphobutanoate <=> O-Phospho-4-hydroxy-L-threonine. O-Phospho-4-hydroxy-L-threonine + 2-Oxoglutarate <=> 2-Oxo-3-hydroxy-4-phosphobutanoate + L-Glutamate (R05085, EC 2.6.1.52). Catalysed by phosphoserine aminotransferase: AFK25_02805.
- Thiamin monophosphate <=> Thiamine. Thiamin monophosphate + H2O <=> Thiamine + Orthophosphate (R02135, EC 3.1.3.100). Catalysed by ribosome biogenesis GTPase / thiamine phosphate phosphatase: AFK25_05450.
- Thiamine <=> Thiamin diphosphate. ATP + Thiamine <=> AMP + Thiamin diphosphate (R00619, EC 2.7.6.2). Catalysed by thiamine pyrophosphokinase: AFK25_05460.
- UDP-N-acetyl-alpha-D-glucosamine <=> UDP-2-acetamido-2,6-dideoxy-beta-L-arabino-hexos-4-ulose. UDP-N-acetyl-alpha-D-glucosamine <=> UDP-2-acetamido-2,6-dideoxy-beta-L-arabino-hexos-4-ulose + H2O (R09697, EC 4.2.1.115). Catalysed by UDP-N-acetylglucosamine 4,6-dehydratase: AFK25_13205.
- 2-trans,6-trans-Farnesal <=> Farnesoic acid. 2-trans,6-trans-Farnesal + NAD+ + H2O <=> Farnesoic acid + NADH + H+ (R08146, EC 1.2.1.3). Catalysed by aldehyde dehydrogenase (NAD+): AFK25_01430.
- L-Threonine <=> 2-Oxobutanoate. L-Threonine <=> 2-Oxobutanoate + Ammonia (R00996, EC 4.3.1.19). Catalysed by threonine dehydratase: AFK25_07170, AFK25_07545.
- 7,8-Dihydroneopterin 3'-triphosphate <=> 6-Pyruvoyltetrahydropterin. 7,8-Dihydroneopterin 3'-triphosphate <=> 6-Pyruvoyltetrahydropterin + Triphosphate (R04286, EC 4.2.3.12). Catalysed by 6-pyruvoyltetrahydropterin/6-carboxytetrahydropterin synthase: AFK25_04520.
- (2S)-3-Sulfolactaldehyde <=> (S)-3-Sulfolactate. (2S)-3-Sulfolactaldehyde + NADP+ + H2O <=> (S)-3-Sulfolactate + NADPH + H+ (R11678, EC 1.2.1.97). Catalysed by 3-sulfolactaldehyde dehydrogenase: AFK25_08360.
- Ammonia <=> L-Glutamine. ATP + L-Glutamate + Ammonia <=> ADP + Orthophosphate + L-Glutamine (R00253, EC 6.3.1.2). Catalysed by glutamine synthetase: AFK25_06860, AFK25_07495.
- (2R)-3-Sulfolactate <=> 3-Sulfopyruvate. (2R)-3-Sulfolactate + NAD+ <=> 3-Sulfopyruvate + NADH + H+ (R07136, EC 1.1.1.37). Catalysed by malate dehydrogenase: AFK25_11605.
- L-Arginine <=> L-Ornithine + Urea. L-Arginine + H2O <=> L-Ornithine + Urea (R00551, EC 3.5.3.1). Catalysed by arginase: AFK25_00875.
- Propanoyl-CoA <=> Propenoyl-CoA. Electron-transferring flavoprotein + Propanoyl-CoA <=> Reduced electron-transferring flavoprotein + Propenoyl-CoA (R04432, EC 1.3.8.1). Catalysed by butyryl-CoA dehydrogenase: AFK25_14005.
- O-Phospho-L-homoserine <=> L-Threonine. O-Phospho-L-homoserine + H2O <=> L-Threonine + Orthophosphate (R01466, EC 4.2.3.1). Catalysed by threonine synthase: AFK25_12620.
- Acetoacetate <=> (R)-3-Hydroxybutanoate. (R)-3-Hydroxybutanoate + NAD+ <=> Acetoacetate + NADH + H+ (R01361, EC 1.1.1.30). Catalysed by 3-hydroxybutyrate dehydrogenase: AFK25_04125.
- L-Serine <=> Pyruvate. L-Serine <=> Pyruvate + Ammonia (R00220, EC 4.3.1.17, 4.3.1.19). Catalysed by L-serine dehydratase: AFK25_05485, AFK25_05490; threonine dehydratase: AFK25_07170, AFK25_07545.
- 3-Aminopropanal <=> beta-Alanine. 3-Aminopropanal + NAD+ + H2O <=> beta-Alanine + NADH + H+ (R00904, EC 1.2.1.3). Catalysed by aldehyde dehydrogenase (NAD+): AFK25_01430.
- 8-Amino-7-(carboxyamino)nonanoate <=> Dethiobiotin. 8-Amino-7-(carboxyamino)nonanoate + ATP <=> Dethiobiotin + ADP + Orthophosphate (R12934, EC 6.3.3.3). Catalysed by dethiobiotin synthetase: AFK25_09055.
- Decaprenol phosphate + UDP-N-acetyl-D-glucosamine <=> GlcNAc-pyrophosphoryldecaprenol. UDP-N-acetyl-D-glucosamine + Decaprenol phosphate <=> UMP + GlcNAc-pyrophosphoryldecaprenol (R12075, EC 2.7.8.35). Catalysed by UDP-GlcNAc:undecaprenyl-phosphate/decaprenyl-phosphate GlcNAc-1-phosphate transferase: AFK25_13315.
- 1D-myo-Inositol 3-phosphate <=> myo-Inositol. 1D-myo-Inositol 3-phosphate + H2O <=> myo-Inositol + Orthophosphate (R01187, EC 3.1.3.25). Catalysed by myo-inositol-1(or 4)-monophosphatase: AFK25_04940.
- N4-Acetylaminobutanal <=> 4-Acetamidobutanoate. N4-Acetylaminobutanal + NAD+ + H2O <=> 4-Acetamidobutanoate + NADH + H+ (R05050, EC 1.2.1.3). Catalysed by aldehyde dehydrogenase (NAD+): AFK25_01430.
- 1-Acyl-sn-glycerol 3-phosphate <=> Phosphatidate. Phosphatidate + CoA <=> 1-Acyl-sn-glycerol 3-phosphate + Acyl-CoA (R02241, EC 2.3.1.51). Catalysed by 1-acyl-sn-glycerol-3-phosphate acyltransferase: AFK25_09015.
- [Lipoyl-carrier protein E2]-N6-octanoyl-L-lysine <=> Enzyme N6-(dihydrolipoyl)lysine. [Lipoyl-carrier protein E2]-N6-octanoyl-L-lysine + [Fe-S] cluster scaffold protein carrying a [4Fe-4S]2+ cluster + 2 S-Adenosyl-L-methionine + 2 Reduced [2Fe-2S] ferredoxin + 8 H+ <=> Enzyme N6-(dihydrolipoyl)lysine + [Fe-S] cluster scaffold protein + 2 Hydrogen sulfide + 4 Fe2+ + 2 L-Methionine + 2 5'-Deoxyadenosine + 2 Oxidized [2Fe-2S] ferredoxin (R12423, EC 2.8.1.8). Catalysed by lipoyl synthase: AFK25_12680.
- 2,5-Dioxopentanoate <=> 2-Oxoglutarate. 2,5-Dioxopentanoate + NADP+ + H2O <=> 2-Oxoglutarate + NADPH + H+ (R00264, EC 1.2.1.3). Catalysed by aldehyde dehydrogenase (NAD+): AFK25_01430.
- 4-Aminobutanoate <=> Succinate semialdehyde. 4-Aminobutanoate + 2-Oxoglutarate <=> Succinate semialdehyde + L-Glutamate (R01648, EC 2.6.1.19). Catalysed by 4-aminobutyrate aminotransferase / (S)-3-amino-2-methylpropionate transaminase / 5-aminovalerate transaminase: AFK25_08300.
- alpha-D-Glucose 6-phosphate <=> D-Glucose 1-phosphate. D-Glucose 1-phosphate <=> alpha-D-Glucose 6-phosphate (R00959, EC 5.4.2.2). Catalysed by phosphoglucomutase: AFK25_02620.
- Fe-coproporphyrin III <=> Heme. Fe-coproporphyrin III + 2 S-Adenosyl-L-methionine <=> Heme + 2 CO2 + 2 5'-Deoxyadenosine + 2 L-Methionine (R12002, EC 1.3.98.6). Catalysed by AdoMet-dependent heme synthase: AFK25_08475, AFK25_09635.
- L-Ornithine <=> D-Ornithine (R00672, EC 5.1.1.12). Catalysed by ornithine racemase: AFK25_04205.
- L-Arogenate <=> L-Phenylalanine. L-Arogenate <=> L-Phenylalanine + H2O + CO2 (R00691, EC 4.2.1.51). Catalysed by prephenate dehydratase: AFK25_10900.
- L-Glutamate 5-semialdehyde <=> L-Glutamate. L-Glutamate 5-semialdehyde + NADP+ + H2O <=> L-Glutamate + NADPH + H+ (R13148, EC 1.2.1.88). Catalysed by 1-pyrroline-5-carboxylate dehydrogenase: AFK25_01385, AFK25_06015.
- UDP-N-acetyl-alpha-D-glucosamine <=> UDP-N-acetyl-D-mannosamine (R00420, EC 5.1.3.14). Catalysed by UDP-N-acetylglucosamine 2-epimerase (non-hydrolysing): AFK25_13880.
- Hexadecanoic acid <=> Palmitoyl-CoA. ATP + Hexadecanoic acid + CoA <=> AMP + Palmitoyl-CoA + Diphosphate (R01280, EC 6.2.1.3). Catalysed by long-chain-fatty-acid---CoA ligase: AFK25_02965, AFK25_11330, AFK25_11785.
- Ubiquinone + NADH + H+ => Ubiquinol + NAD+. Ubiquinone + NADH + H+ + 4 H+ <=> Ubiquinol + NAD+ + 4 H+ (R11945, EC 7.1.1.2). Catalysed by NADH-quinone oxidoreductase subunit A: AFK25_13825; NADH-quinone oxidoreductase subunit B: AFK25_13820; NADH-quinone oxidoreductase subunit C: AFK25_13815; NADH-quinone oxidoreductase subunit D: AFK25_13810; NADH-quinone oxidoreductase subunit H: AFK25_13805; NADH-quinone oxidoreductase subunit I: AFK25_13800; NADH-quinone oxidoreductase subunit J: AFK25_13795; NADH-quinone oxidoreductase subunit K: AFK25_13790; NADH-quinone oxidoreductase subunit L: AFK25_13785; NADH-quinone oxidoreductase subunit M: AFK25_13780; NADH-quinone oxidoreductase subunit N: AFK25_13775.
- D-Ribose 5-phosphate <=> 5-Phospho-alpha-D-ribose 1-diphosphate. ATP + D-Ribose 5-phosphate <=> AMP + 5-Phospho-alpha-D-ribose 1-diphosphate (R01049, EC 2.7.6.1). Catalysed by ribose-phosphate pyrophosphokinase: AFK25_00275.
- D-Ribose 5-phosphate + D-Glyceraldehyde 3-phosphate + L-Glutamine <=> Pyridoxal phosphate. D-Ribose 5-phosphate + D-Glyceraldehyde 3-phosphate + L-Glutamine <=> Pyridoxal phosphate + L-Glutamate + 3 H2O + Orthophosphate (R10089, EC 4.3.3.6). Catalysed by pyridoxal 5'-phosphate synthase pdxS subunit: AFK25_00080; pyridoxal 5'-phosphate synthase pdxT subunit: AFK25_00085.
- 2-Oxoadipate <=> Glutaryl-CoA. 2-Oxoadipate + CoA + NAD+ <=> Glutaryl-CoA + CO2 + NADH + H+ (R01933, EC 1.2.1.-). Catalysed by dihydrolipoyl dehydrogenase: AFK25_04875, AFK25_09760.
- Presqualene diphosphate <=> 4,4'-Diapophytoene. Presqualene diphosphate <=> 4,4'-Diapophytoene + Diphosphate (R09793, EC 2.5.1.96). Catalysed by 4,4'-diapophytoene synthase: AFK25_03145.
- 4,4'-Diapophytoene <=> 4,4'-Diaponeurosporene. 4,4'-Diapophytoene + 3 FAD <=> 4,4'-Diaponeurosporene + 3 FADH2 (R07653, EC 1.3.8.2). Catalysed by 4,4'-diapophytoene desaturase: AFK25_03135.
- Malonyl-[acyl-carrier protein] + Hexadecanoyl-[acp] <=> 3-Oxostearoyl-[acp]. Hexadecanoyl-[acp] + Malonyl-[acyl-carrier protein] <=> 3-Oxostearoyl-[acp] + Acyl-carrier protein + CO2 (R07762, EC 2.3.1.179). Catalysed by 3-oxoacyl-[acyl-carrier-protein] synthase II: AFK25_03430.
- 3-Oxostearoyl-[acp] <=> (3R)-3-Hydroxyoctadecanoyl-[acyl-carrier protein]. 3-Oxostearoyl-[acp] + NADPH + H+ <=> (3R)-3-Hydroxyoctadecanoyl-[acyl-carrier protein] + NADP+ (R07763, EC 1.1.1.100). Catalysed by 3-oxoacyl-[acyl-carrier protein] reductase: AFK25_04670, AFK25_05515, fabG.
- (3R)-3-Hydroxyoctadecanoyl-[acyl-carrier protein] <=> (2E)-Octadecenoyl-[acp]. (3R)-3-Hydroxyoctadecanoyl-[acyl-carrier protein] <=> (2E)-Octadecenoyl-[acp] + H2O (R07764, EC 2.3.1.-, 4.2.1.-). Catalysed by 3-hydroxyacyl-[acyl-carrier-protein] dehydratase: AFK25_13720.
- (2E)-Octadecenoyl-[acp] <=> Octadecanoyl-[acyl-carrier protein]. (2E)-Octadecenoyl-[acp] + NADH + H+ <=> Octadecanoyl-[acyl-carrier protein] + NAD+ (R07765, EC 1.3.1.9). Catalysed by enoyl-[acyl-carrier protein] reductase I: AFK25_03585.
- Retinol <=> Retinal. Retinol + NAD+ <=> Retinal + NADH + H+ (R02124, EC 1.1.1.1). Catalysed by alcohol dehydrogenase, propanol-preferring: AFK25_01850.
- CoA <=> Acyl-carrier protein. CoA + Apo-[acyl-carrier protein] <=> Adenosine 3',5'-bisphosphate + Acyl-carrier protein (R01625, EC 2.7.8.7). Catalysed by holo-[acyl-carrier protein] synthase: AFK25_01085.
- Acetoacetyl-CoA <=> Acetoacetate. ATP + Acetoacetate + CoA <=> AMP + Diphosphate + Acetoacetyl-CoA (R01357, EC 6.2.1.16). Catalysed by acetoacetyl-CoA synthetase: AFK25_08110.
- Acetoacetyl-CoA <=> (S)-3-Hydroxybutanoyl-CoA. (S)-3-Hydroxybutanoyl-CoA + NADP+ <=> Acetoacetyl-CoA + NADPH + H+ (R01976, EC 1.1.1.157). Catalysed by 3-hydroxybutyryl-CoA dehydrogenase: AFK25_06830, AFK25_14015.
- 3-Oxopropanoate <=> beta-Alanine. beta-Alanine + 2-Oxoglutarate <=> 3-Oxopropanoate + L-Glutamate (R00908, EC 2.6.1.19). Catalysed by 4-aminobutyrate aminotransferase / (S)-3-amino-2-methylpropionate transaminase / 5-aminovalerate transaminase: AFK25_08300.
- Propanoyl-CoA <=> Propanoyl phosphate. Propanoyl-CoA + Orthophosphate <=> Propanoyl phosphate + CoA (R00921, EC 2.3.1.8). Catalysed by phosphate acetyltransferase: eutD.
- Propanoyl-CoA <=> 2-Methylacetoacetyl-CoA. Propanoyl-CoA + Acetyl-CoA <=> CoA + 2-Methylacetoacetyl-CoA (R00927, EC 2.3.1.16). Catalysed by acetyl-CoA acyltransferase: AFK25_06835, AFK25_12805.
- Propanoyl-CoA <=> Enzyme N6-(S-propyldihydrolipoyl)lysine. Propanoyl-CoA + Enzyme N6-(dihydrolipoyl)lysine <=> CoA + Enzyme N6-(S-propyldihydrolipoyl)lysine (R10998, EC 2.3.1.168). Catalysed by 2-oxoisovalerate dehydrogenase E2 component (dihydrolipoyl transacylase): AFK25_09745.
- Fumarate <=> L-Aspartate. L-Aspartate <=> Fumarate + Ammonia (R00490, EC 4.3.1.1). Catalysed by aspartate ammonia-lyase: aspA (AFK25_04185).
- L-Glutamate <=> L-Glutamine. L-Glutamine + H2O <=> L-Glutamate + Ammonia (R00256, EC 3.5.1.2, 6.3.5.5). Catalysed by carbamoyl-phosphate synthase large subunit: AFK25_03390, AFK25_05355; carbamoyl-phosphate synthase small subunit: AFK25_03385, AFK25_05350; phosphoribosylformylglycinamidine synthase subunit PurQ / glutaminase: AFK25_01310.
- 2-Oxoglutaramate <=> 2-Oxoglutarate. 2-Oxoglutaramate + H2O <=> 2-Oxoglutarate + Ammonia (R00269, EC 3.5.1.3). Catalysed by omega-amidase: AFK25_04390.
- L-Glutamate <=> D-Glutamate (R00260, EC 5.1.1.3). Catalysed by glutamate racemase: AFK25_11225.
- 2-Oxoglutarate <=> L-Glutamate. 2 L-Glutamate + NADP+ <=> L-Glutamine + 2-Oxoglutarate + NADPH + H+ (R00114, EC 1.4.1.13). Catalysed by glutamate synthase (NADPH) large chain: AFK25_01960, AFK25_08330; glutamate synthase (NADPH) small chain: AFK25_08325.
- L-Glutamate <=> (S)-1-Pyrroline-5-carboxylate. (S)-1-Pyrroline-5-carboxylate + NAD+ + 2 H2O <=> L-Glutamate + NADH + H+ (R00707, EC 1.2.1.88). Catalysed by 1-pyrroline-5-carboxylate dehydrogenase: AFK25_01385, AFK25_06015.
- 2-Oxoglutarate <=> L-Glutamate. L-Glutamate + NAD+ + H2O <=> 2-Oxoglutarate + Ammonia + NADH + H+ (R00243, EC 1.4.1.2). Catalysed by glutamate dehydrogenase: AFK25_09065.
- (4R)-4-Hydroxy-2-oxoglutarate <=> L-erythro-4-Hydroxyglutamate. L-erythro-4-Hydroxyglutamate + 2-Oxoglutarate <=> (4R)-4-Hydroxy-2-oxoglutarate + L-Glutamate (R05052, EC 2.6.1.1). Catalysed by aspartate aminotransferase: AFK25_08750.
- L-erythro-4-Hydroxyglutamate <=> L-1-Pyrroline-3-hydroxy-5-carboxylate. L-1-Pyrroline-3-hydroxy-5-carboxylate + NAD+ + 2 H2O <=> L-erythro-4-Hydroxyglutamate + NADH + H+ (R04444, EC 1.2.1.88). Catalysed by 1-pyrroline-5-carboxylate dehydrogenase: AFK25_01385, AFK25_06015.
- L-erythro-4-Hydroxyglutamate <=> L-1-Pyrroline-3-hydroxy-5-carboxylate. L-1-Pyrroline-3-hydroxy-5-carboxylate + NADP+ + 2 H2O <=> L-erythro-4-Hydroxyglutamate + NADPH + H+ (R04445, EC 1.2.1.88). Catalysed by 1-pyrroline-5-carboxylate dehydrogenase: AFK25_01385, AFK25_06015.
- L-erythro-4-Hydroxyglutamate <=> L-4-Hydroxyglutamate semialdehyde. L-erythro-4-Hydroxyglutamate + NADH + H+ <=> L-4-Hydroxyglutamate semialdehyde + NAD+ + H2O (R05051, EC 1.2.1.88). Catalysed by 1-pyrroline-5-carboxylate dehydrogenase: AFK25_01385, AFK25_06015.
- Glyoxylate <=> Glycolate. Glycolate + Acceptor <=> Glyoxylate + Reduced acceptor (R00476, EC 1.1.99.14). Catalysed by glycolate dehydrogenase FAD-linked subunit: AFK25_04265; glycolate dehydrogenase iron-sulfur subunit: AFK25_04260.
- Acetate <=> Acetyl adenylate. ATP + Acetate <=> Diphosphate + Acetyl adenylate (R00316, EC 6.2.1.1). Catalysed by acetyl-CoA synthetase: AFK25_11795, AFK25_11855.
- Acetyl adenylate <=> Acetyl-CoA. Acetyl adenylate + CoA <=> AMP + Acetyl-CoA (R00236, EC 6.2.1.1). Catalysed by acetyl-CoA synthetase: AFK25_11795, AFK25_11855.
- Acetaldehyde <=> Acetate. Acetaldehyde + NAD+ + H2O <=> Acetate + NADH + H+ (R00710, EC 1.2.1.3). Catalysed by aldehyde dehydrogenase (NAD+): AFK25_01430.
- Acetaldehyde <=> Acetate. Acetaldehyde + NADP+ + H2O <=> Acetate + NADPH + H+ (R00711, EC 1.2.1.-). Catalysed by aldehyde dehydrogenase: AFK25_06295.
- Acetyl phosphate <=> Acetate. Acetyl phosphate + H2O <=> Acetate + Orthophosphate (R00317, EC 3.6.1.7). Catalysed by acylphosphatase: AFK25_01705.
- Pyruvate <=> Acetyl-CoA. Acetyl-CoA + Formate <=> CoA + Pyruvate (R00212, EC 2.3.1.54). Catalysed by formate C-acetyltransferase: AFK25_14275.
- Pyruvate <=> (S)-Lactate. (S)-Lactate + NAD+ <=> Pyruvate + NADH + H+ (R00703, EC 1.1.1.27). Catalysed by L-lactate dehydrogenase: AFK25_10110.
- Pyruvate <=> L-Cysteine. L-Cysteine + H2O <=> Hydrogen sulfide + Pyruvate + Ammonia (R00782, EC 4.4.1.1, 4.4.1.13). Catalysed by cysteine-S-conjugate beta-lyase: AFK25_03765; cystathionine gamma-lyase / homocysteine desulfhydrase: AFK25_10605.
- L-Cystine <=> Thiocysteine. L-Cystine + H2O <=> Pyruvate + Ammonia + Thiocysteine (R02408, EC 4.4.1.1, 4.4.1.13). Catalysed by cysteine-S-conjugate beta-lyase: AFK25_03765; cystathionine gamma-lyase / homocysteine desulfhydrase: AFK25_10605.
- L-Cysteate <=> 3-Sulfopyruvate. L-Cysteate + 2-Oxoglutarate <=> 3-Sulfopyruvate + L-Glutamate (R02433, EC 2.6.1.1). Catalysed by aspartate aminotransferase: AFK25_08750.
- D-Alanine <=> D-Alanyl-D-alanine. ATP + 2 D-Alanine <=> ADP + Orthophosphate + D-Alanyl-D-alanine (R01150, EC 6.3.2.4). Catalysed by D-alanine-D-alanine ligase: ddl (AFK25_01070).
- 3-Sulfinylpyruvate <=> 3-Sulfino-L-alanine. 3-Sulfino-L-alanine + 2-Oxoglutarate <=> 3-Sulfinylpyruvate + L-Glutamate (R02619, EC 2.6.1.1). Catalysed by aspartate aminotransferase: AFK25_08750.
- L-Cysteine + [Enzyme]-cysteine <=> [Enzyme]-S-sulfanylcysteine. [Enzyme]-cysteine + L-Cysteine <=> [Enzyme]-S-sulfanylcysteine + L-Alanine (R07460, EC 2.8.1.7). Catalysed by cysteine desulfurase: AFK25_10715, AFK25_10890, AFK25_11810.
- Mercaptopyruvate <=> L-Cysteine. L-Cysteine + 2-Oxoglutarate <=> Mercaptopyruvate + Glutamate (R00896, EC 2.6.1.1). Catalysed by aspartate aminotransferase: AFK25_08750.
- Phosphoenolpyruvate <=> Pyruvate. Nucleoside triphosphate + Pyruvate <=> NDP + Phosphoenolpyruvate (R02320, EC 2.7.1.40). Catalysed by pyruvate kinase: AFK25_11635.
- Oxaloacetate <=> L-Aspartate. L-Aspartate + H2O + Oxygen <=> Oxaloacetate + Ammonia + Hydrogen peroxide (R00357, EC 1.4.3.16). Catalysed by L-aspartate oxidase: AFK25_10885.
- L-Threonine O-3-phosphate <=> D-1-Aminopropan-2-ol O-phosphate. L-Threonine O-3-phosphate <=> D-1-Aminopropan-2-ol O-phosphate + CO2 (R06530, EC 4.1.1.81). Catalysed by threonine-phosphate decarboxylase: AFK25_09190.
- Glyoxylate <=> Glycolate. Glycolate + NAD+ <=> Glyoxylate + NADH + H+ (R00717, EC 1.1.1.26). Catalysed by glyoxylate reductase: AFK25_12630.
- 2-Oxoglutarate <=> Succinyl-CoA. 2-Oxoglutarate + CoA + NAD+ <=> Succinyl-CoA + CO2 + NADH + H+ (R08549, EC 1.2.1.105). Catalysed by dihydrolipoyl dehydrogenase: AFK25_04875, AFK25_09760.
- D-Glutamate <=> D-Glutamine. D-Glutamine + H2O <=> D-Glutamate + Ammonia (R01579, EC 3.5.1.2). Catalysed by phosphoribosylformylglycinamidine synthase subunit PurQ / glutaminase: AFK25_01310.
- 2-Methylpropanoyl-CoA <=> 2-Methylprop-2-enoyl-CoA. 2-Methylpropanoyl-CoA + Acceptor <=> 2-Methylprop-2-enoyl-CoA + Reduced acceptor (R02661, EC 1.3.8.1, 1.3.8.7). Catalysed by butyryl-CoA dehydrogenase: AFK25_14005; acyl-CoA dehydrogenase: AFK25_06815.
- (S)-Methylmalonate semialdehyde <=> Methylmalonate. (S)-Methylmalonate semialdehyde + NAD+ + H2O <=> Methylmalonate + NADH + H+ (R03869, EC 1.2.1.3). Catalysed by aldehyde dehydrogenase (NAD+): AFK25_01430.
- (S)-Methylmalonate semialdehyde <=> L-3-Aminoisobutanoate. L-3-Aminoisobutanoate + 2-Oxoglutarate <=> (S)-Methylmalonate semialdehyde + L-Glutamate (R04188, EC 2.6.1.22). Catalysed by 4-aminobutyrate aminotransferase / (S)-3-amino-2-methylpropionate transaminase / 5-aminovalerate transaminase: AFK25_08300.
- 2-Methylpropanoyl-CoA <=> [Dihydrolipoyllysine-residue (2-methylpropanoyl)transferase] S-(2-methylpropanoyl)dihydrolipoyllysine. 2-Methylpropanoyl-CoA + Enzyme N6-(dihydrolipoyl)lysine <=> CoA + [Dihydrolipoyllysine-residue (2-methylpropanoyl)transferase] S-(2-methylpropanoyl)dihydrolipoyllysine (R02662, EC 2.3.1.168). Catalysed by 2-oxoisovalerate dehydrogenase E2 component (dihydrolipoyl transacylase): AFK25_09745.
- L-Phenylalanine <=> 2-Phenylacetamide. L-Phenylalanine + Oxygen <=> 2-Phenylacetamide + CO2 (R00698, EC 1.11.1.21). Catalysed by catalase-peroxidase: AFK25_08500.
- 4-Coumaryl alcohol <=> p-Hydroxyphenyl lignin (R04007, EC 1.11.1.21). Catalysed by catalase-peroxidase: AFK25_08500.
- Coniferyl alcohol <=> Guaiacyl lignin (R02596, EC 1.11.1.21). Catalysed by catalase-peroxidase: AFK25_08500.
- Sinapyl alcohol <=> Syringyl lignin (R03919, EC 1.11.1.21). Catalysed by catalase-peroxidase: AFK25_08500.

Name of this pathway: Metabolic pathways - Anoxybacillus gonensis
KEGG pathway agn01100
